Lysine degradation in Rhodanobacter denitrificans
Subsystem of KBase model GCF_000230695.2, a genome-scale metabolic model of Rhodanobacter denitrificans. It holds 3 reactions and 4 genes.
The model file names no subsystems; reactions are grouped by the subsystem or pathway that their identifiers have in BiGG, VMH, KEGG or MetaCyc, so a group may be only a fragment of its pathway.

- 2-Oxo-6-aminocaproate => H2O + H+ + delta1-Piperideine-2-carboxylate in the cytosol. 6-Amino-2-oxohexanoate cyclation, no gene assigned.
- L-Lysine <=> L-beta-Lysine in the cytosol. L-Lysine 2,3-aminomutase (EC 5.4.3.2), encoded by R2APBS1_RS05820.
- NADH + H+ + Crotonyl-CoA => NAD + Butyryl-CoA in the cytosol. Butanoyl-CoA:(acceptor) 2,3-oxidoreductase (EC 1.3.1.44, 1.3.8.1), encoded by R2APBS1_RS12095 and R2APBS1_RS06205 and R2APBS1_RS02975.

Genes: R2APBS1_RS05820, R2APBS1_RS12095, R2APBS1_RS06205, R2APBS1_RS02975